One subsystem of Path2Models BMID000000142065, a genome-scale metabolic model of Lactobacillus fermentum (strain CECT 5716): 11 reactions and 13 genes.
The model assigns no subsystems; reactions are grouped by the KEGG pathway of their KEGG reaction, so a group may be only a fragment of its pathway. Arrows are two-way because the pipeline did not curate directions.

- 2-oxoglutarate + O-phospho-L-serine ⇌ 3-phospho-hydroxypyruvate + L-glutamate in the intracellular. 3-Phosphoserine:2-oxoglutarate aminotransferase (EC 2.6.1.52), encoded by LC40_0516.
- H(+) + NADH(2-) + 3-phospho-hydroxypyruvate ⇌ 3-phospho-D-glycerate + NAD(+) in the intracellular. 3-Phospho-D-glycerate:NAD+ 2-oxidoreductase (EC 1.1.1.95), encoded by LC40_0585 or LC40_1147.
- 3-phospho-D-glycerate ⇌ 2-phospho-D-glycerate in the intracellular. 2-Phospho-D-glycerate 2,3-phosphomutase (EC 5.4.2.1, 5.4.2.4), encoded by LC40_1078.
- H2O + phosphoenolpyruvate ⇌ 2-phospho-D-glycerate in the intracellular. 2-phospho-D-glycerate hydro-lyase (phosphoenolpyruvate-forming) (EC 4.2.1.11), encoded by LC40_0259.
- CoA + acetyl phosphate(2-) ⇌ acetyl-CoA(4-) + phosphate in the intracellular. acetyl-CoA:phosphate acetyltransferase (EC 2.3.1.8), encoded by LC40_0263.
- H(+) + CO(2) + reduced ferredoxin + acetyl-CoA(4-) ⇌ CoA + oxidized ferredoxin + pyruvate in the intracellular. pyruvate:ferredoxin 2-oxidoreductase (CoA-acetylating) (EC 1.2.7.-, 1.2.7.1), encoded by LC40_0740 or LC40_0741 or LC40_0742 or LC40_0743.
- H2O + pyruvate + ATP ⇌ 2 H(+) + AMP + phosphoenolpyruvate + phosphate in the intracellular. ATP:pyruvate,water phosphotransferase (EC 2.7.9.2), encoded by LC40_0571.
- acetyl phosphate(2-) + ADP ⇌ acetate + ATP in the intracellular. ATP:acetate phosphotransferase (EC 2.7.2.1, 2.7.2.15), encoded by LC40_0370.
- (6R)-5,10-methylenetetrahydrofolate + H2O + glycine ⇌ L-serine + (6S)-5,6,7,8-tetrahydrofolate in the intracellular. 5,10-Methylenetetrahydrofolate:glycine hydroxymethyltransferase (EC 2.1.2.1), encoded by LC40_0305.
- H2O + glycine + 5,10-methylenetetrahydromethanopterin(3-) ⇌ L-serine + 5,6,7,8-tetrahydromethanopterin(3-) in the intracellular. 5,10-methylenetetrahydromethanopterin:glycine hydroxymethyltransferase (EC 2.1.2.-, 2.1.2.1), encoded by LC40_0305.
- L-serine + glyoxylate ⇌ glycine + 3-hydroxypyruvate in the intracellular. L-Serine:glyoxylate aminotransferase (EC 2.6.1.45), encoded by LC40_0305.

Genes: LC40_0259, LC40_1078, LC40_0585, LC40_1147, LC40_0516, LC40_0305, LC40_0263, LC40_0370, LC40_0740, LC40_0741, LC40_0742, LC40_0743, LC40_0571

Subsystem: Methane metabolism